One subsystem of AGORA2 Streptococcus mutans NLML5, a genome-scale metabolic model of Streptococcus mutans NLML5, version 2.01: 13 reactions and 14 genes.

1. aspartate kinase, irreversible
   L-aspartate + ATP => 4-Phospho-L-aspartate + ADP  (cytosol)
   Genes: 857128.3.907.peg

2. aspartate-semialdehyde dehydrogenase, EC 1.2.1.11
   L-Aspartate 4-semialdehyde + NADP+ + phosphate <=> 4-Phospho-L-aspartate + H+ + NADPH  (cytosol)
   Genes: 857128.3.1220_2.peg

3. choline dehydrogenase, EC 1.1.1.-, 1.1.1.1
   Choline + NAD+ => betaine aldehyde + H+ + NADH  (cytosol)
   Genes: SMU70_RS01920 or SMU70_RS03555

4. glycine cleavage complex, EC 2.1.2.10
   S-Aminomethyldihydrolipoylprotein + 5,6,7,8-Tetrahydrofolate => Dihydrolipolprotein + 5,10-Methylenetetrahydrofolate + Ammonium  (cytosol)
   Genes: WP_002286529.1 or SMU70_RS04690

5. glycine-cleavage complex, EC 1.8.1.4
   Dihydrolipolprotein + NAD+ => H+ + Lipoylprotein + NADH  (cytosol)
   Genes: WP_002286853.1

6. Glycine Hydroxymethyltransferase, Reversible, EC 2.1.2.1
   L-serine + 5,6,7,8-Tetrahydrofolate <=> Glycine + H2O + 5,10-Methylenetetrahydrofolate  (cytosol)
   Genes: 857128.3.1423.peg

7. homoserine dehydrogenase (NADH), EC 1.1.1.3
   L-homoserine + NAD+ <=> L-Aspartate 4-semialdehyde + H+ + NADH  (cytosol)
   Genes: 857128.3.1239.peg

8. homoserine dehydrogenase (NADPH), EC 1.1.1.3
   L-homoserine + NADP+ <=> L-Aspartate 4-semialdehyde + H+ + NADPH  (cytosol)
   Genes: 857128.3.1239.peg

9. homoserine kinase, EC 2.7.1.39
   ATP + L-homoserine => ADP + H+ + O-phosphonato-L-homoserine(2-)  (cytosol)
   Genes: 857128.3.1238_6.peg

10. Threonine Synthase, EC 4.2.3.1
   H2O + O-phosphonato-L-homoserine(2-) => phosphate + L-threonine  (cytosol)
   Genes: 857128.3.28.peg

11. L-Threonine Deaminase, EC 4.3.1.19
   L-threonine => 2-Oxobutanoate + Ammonium  (cytosol)
   Genes: 857128.3.1094_3.peg

12. Phosphoserine Transaminase, EC 2.6.1.52
   3-phosphonatooxypyruvate(3-) + L-glutamate => 2-Oxoglutarate + O-Phospho-L-serine  (cytosol)
   Genes: 857128.3.821_2.peg

13. Phosphoserine Phosphatase (L-Serine), EC 3.1.3.3
   H2O + O-Phospho-L-serine => phosphate + L-serine  (cytosol)
   Genes: 857128.3.1390_4.peg

Subsystem: Glycine, serine, alanine, and threonine metabolism